One subsystem of Model Exported from COBRA Toolbox (emilpaulitz/PCM), a genome-scale metabolic model of an organism or community that the file does not name: 7 reactions and 107 genes (part 17 of 19).

(continued) AtCg00080 and AtCg00220 and AtCg00300 and AtCg00550 and AtCg00560 and AtCg00570 and AtCg00580 and AtCg00690 and AtCg00700) or (ATTaz_0_CG10110 and ATTaz_0_CG10310 and ATTaz_0_CG10360 and ATTaz_0_CG10570 and ATTaz_0_CG10990 and ATTaz_0_1G15460 and ATTaz_0_1G42060 and ATTaz_0_1G59500 and ATTaz_0_1G70150 and ATTaz_0_2G13910 and ATTaz_0_2G29660 and ATTaz_0_3G30370 and ATTaz_0_3G46400 and ATTaz_0_4G28460 and AtCg00070 and AtCg00080 and AtCg00220 and AtCg00300 and AtCg00550 and AtCg00560 and AtCg00570 and AtCg00580 and AtCg00690 and AtCg00700) or (ATTaz_0_CG10110 and ATTaz_0_CG10310 and ATTaz_0_CG10360 and ATTaz_0_CG10560 and ATTaz_0_CG11000 and ATTaz_0_1G15460 and ATTaz_0_1G42060 and ATTaz_0_1G59500 and ATTaz_0_1G70150 and ATTaz_0_2G13910 and ATTaz_0_2G29660 and ATTaz_0_3G30370 and ATTaz_0_3G46400 and ATTaz_0_4G28460 and AtCg00070 and AtCg00080 and AtCg00220 and AtCg00300 and AtCg00550 and AtCg00560 and AtCg00570 and AtCg00580 and AtCg00690 and AtCg00700) or (ATTaz_0_CG10050 and ATTaz_0_CG10250 and ATTaz_0_CG10360 and ATTaz_0_CG10560 and ATTaz_0_CG11080 and ATTaz_0_1G15460 and ATTaz_0_1G42060 and ATTaz_0_1G59500 and ATTaz_0_1G70150 and ATTaz_0_2G13910 and ATTaz_0_2G29660 and ATTaz_0_3G30370 and ATTaz_0_3G46400 and ATTaz_0_4G28460 and AtCg00070 and AtCg00080 and AtCg00220 and AtCg00300 and AtCg00550 and AtCg00560 and AtCg00570 and AtCg00580 and AtCg00690 and AtCg00700) or (ATTaz_0_CG10190 and ATTaz_0_CG10310 and ATTaz_0_CG10360 and ATTaz_0_CG10570 and ATTaz_0_CG10850 and ATTaz_0_1G15460 and ATTaz_0_1G42060 and ATTaz_0_1G59500 and ATTaz_0_1G70150 and ATTaz_0_2G13910 and ATTaz_0_2G29660 and ATTaz_0_3G30370 and ATTaz_0_3G46400 and ATTaz_0_4G28460 and AtCg00070 and AtCg00080 and AtCg00220 and AtCg00300 and AtCg00550 and AtCg00560 and AtCg00570 and AtCg00580 and AtCg00690 and AtCg00700) or (ATTaz_0_CG10190 and ATTaz_0_CG10310 and ATTaz_0_CG10360 and ATTaz_0_CG10560 and ATTaz_0_CG10860 and ATTaz_0_1G15460 and ATTaz_0_1G42060 and ATTaz_0_1G59500 and ATTaz_0_1G70150 and ATTaz_0_2G13910 and ATTaz_0_2G29660 and ATTaz_0_3G30370 and ATTaz_0_3G46400 and ATTaz_0_4G28460 and AtCg00070 and AtCg00080 and AtCg00220 and AtCg00300 and AtCg00550 and AtCg00560 and AtCg00570 and AtCg00580 and AtCg00690 and AtCg00700) or (ATTaz_0_CG10110 and ATTaz_0_CG10250 and ATTaz_0_CG10360 and ATTaz_0_CG10710 and ATTaz_0_CG10850 and ATTaz_0_1G15460 and ATTaz_0_1G42060 and ATTaz_0_1G59500 and ATTaz_0_1G70150 and ATTaz_0_2G13910 and ATTaz_0_2G29660 and ATTaz_0_3G30370 and ATTaz_0_3G46400 and ATTaz_0_4G28460 and AtCg00070 and AtCg00080 and AtCg00220 and AtCg00300 and AtCg00550 and AtCg00560 and AtCg00570 and AtCg00580 and AtCg00690 and AtCg00700) or (ATTaz_0_CG10110 and ATTaz_0_CG10250 and ATTaz_0_CG10360 and ATTaz_0_CG10700 and ATTaz_0_CG10860 and ATTaz_0_1G15460 and ATTaz_0_1G42060 and ATTaz_0_1G59500 and ATTaz_0_1G70150 and ATTaz_0_2G13910 and ATTaz_0_2G29660 and ATTaz_0_3G30370 and ATTaz_0_3G46400 and ATTaz_0_4G28460 and AtCg00070 and AtCg00080 and AtCg00220 and AtCg00300 and AtCg00550 and AtCg00560 and AtCg00570 and AtCg00580 and AtCg00690 and AtCg00700) or (ATTaz_0_CG10110 and ATTaz_0_CG10250 and ATTaz_0_CG10360 and ATTaz_0_CG10570 and ATTaz_0_CG10990 and ATTaz_0_1G15460 and ATTaz_0_1G42060 and ATTaz_0_1G59500 and ATTaz_0_1G70150 and ATTaz_0_2G13910 and ATTaz_0_2G29660 and ATTaz_0_3G30370 and ATTaz_0_3G46400 and ATTaz_0_4G28460 and AtCg00070 and AtCg00080 and AtCg00220 and AtCg00300 and AtCg00550 and AtCg00560 and AtCg00570 and AtCg00580 and AtCg00690 and AtCg00700) or (ATTaz_0_CG10110 and ATTaz_0_CG10250 and ATTaz_0_CG10360 and ATTaz_0_CG10560 and ATTaz_0_CG11000 and ATTaz_0_1G15460 and ATTaz_0_1G42060 and ATTaz_0_1G59500 and ATTaz_0_1G70150 and ATTaz_0_2G13910 and ATTaz_0_2G29660 and ATTaz_0_3G30370 and ATTaz_0_3G46400 and ATTaz_0_4G28460 and AtCg00070 and AtCg00080 and AtCg00220 and AtCg00300 and AtCg00550 and AtCg00560 and AtCg00570 and AtCg00580 and AtCg00690 and AtCg00700) or (ATTaz_0_CG10050 and ATTaz_0_CG10310 and ATTaz_0_CG10360 and ATTaz_0_CG10710 and ATTaz_0_CG10850 and ATTaz_0_1G15460 and ATTaz_0_1G42060 and ATTaz_0_1G59500 and ATTaz_0_1G70150 and ATTaz_0_2G13910 and ATTaz_0_2G29660 and ATTaz_0_3G30370 and ATTaz_0_3G46400 and ATTaz_0_4G28460 and AtCg00070 and AtCg00080 and AtCg00220 and AtCg00300 and AtCg00550 and AtCg00560 and AtCg00570 and AtCg00580 and AtCg00690 and AtCg00700) or (ATTaz_0_CG10050 and ATTaz_0_CG10310 and ATTaz_0_CG10360 and ATTaz_0_CG10700 and ATTaz_0_CG10860 and ATTaz_0_1G15460 and ATTaz_0_1G42060 and ATTaz_0_1G59500 and ATTaz_0_1G70150 and ATTaz_0_2G13910 and ATTaz_0_2G29660 and ATTaz_0_3G30370 and ATTaz_0_3G46400 and ATTaz_0_4G28460 and AtCg00070 and AtCg00080 and AtCg00220 and AtCg00300 and AtCg00550 and AtCg00560 and AtCg00570 and AtCg00580 and AtCg00690 and AtCg00700) or (ATTaz_0_CG10050 and ATTaz_0_CG10310 and ATTaz_0_CG10360 and ATTaz_0_CG10570 and ATTaz_0_CG10990 and ATTaz_0_1G15460 and ATTaz_0_1G42060 and ATTaz_0_1G59500 and ATTaz_0_1G70150 and ATTaz_0_2G13910 and ATTaz_0_2G29660 and ATTaz_0_3G30370 and ATTaz_0_3G46400 and ATTaz_0_4G28460 and AtCg00070 and AtCg00080 and AtCg00220 and AtCg00300 and AtCg00550 and AtCg00560 and AtCg00570 and AtCg00580 and AtCg00690 and AtCg00700) or (ATTaz_0_CG10050 and ATTaz_0_CG10310 and ATTaz_0_CG10360 and ATTaz_0_CG10560 and ATTaz_0_CG11000 and ATTaz_0_1G15460 and ATTaz_0_1G42060 and ATTaz_0_1G59500 and ATTaz_0_1G70150 and ATTaz_0_2G13910 and ATTaz_0_2G29660 and ATTaz_0_3G30370 and ATTaz_0_3G46400 and ATTaz_0_4G28460 and AtCg00070 and AtCg00080 and AtCg00220 and AtCg00300 and AtCg00550 and AtCg00560 and AtCg00570 and AtCg00580 and AtCg00690 and AtCg00700) or (ATTaz_0_CG10190 and ATTaz_0_CG10310 and ATTaz_0_CG10360 and ATTaz_0_CG10700 and ATTaz_0_CG10710 and ATTaz_0_1G15460 and ATTaz_0_1G42060 and ATTaz_0_1G59500 and ATTaz_0_1G70150 and ATTaz_0_2G13910 and ATTaz_0_2G29660 and ATTaz_0_3G30370 and ATTaz_0_3G46400 and ATTaz_0_4G28460 and AtCg00070 and AtCg00080 and AtCg00220 and AtCg00300 and AtCg00550 and AtCg00560 and AtCg00570 and AtCg00580 and AtCg00690 and AtCg00700) or (ATTaz_0_CG10190 and ATTaz_0_CG10250 and ATTaz_0_CG10360 and ATTaz_0_CG10570 and ATTaz_0_CG10850 and ATTaz_0_1G15460 and ATTaz_0_1G42060 and ATTaz_0_1G59500 and ATTaz_0_1G70150 and ATTaz_0_2G13910 and ATTaz_0_2G29660 and ATTaz_0_3G30370 and ATTaz_0_3G46400 and ATTaz_0_4G28460 and AtCg00070 and AtCg00080 and AtCg00220 and AtCg00300 and AtCg00550 and AtCg00560 and AtCg00570 and AtCg00580 and AtCg00690 and AtCg00700) or (ATTaz_0_CG10190 and ATTaz_0_CG10250 and ATTaz_0_CG10360 and ATTaz_0_CG10560 and ATTaz_0_CG10860 and ATTaz_0_1G15460 and ATTaz_0_1G42060 and ATTaz_0_1G59500 and ATTaz_0_1G70150 and ATTaz_0_2G13910 and ATTaz_0_2G29660 and ATTaz_0_3G30370 and ATTaz_0_3G46400 and ATTaz_0_4G28460 and AtCg00070 and AtCg00080 and AtCg00220 and AtCg00300 and AtCg00550 and AtCg00560 and AtCg00570 and AtCg00580 and AtCg00690 and AtCg00700) or (ATTaz_0_CG10050 and ATTaz_0_CG10250 and ATTaz_0_CG10360 and ATTaz_0_CG10710 and ATTaz_0_CG10850 and ATTaz_0_1G15460 and ATTaz_0_1G42060 and ATTaz_0_1G59500 and ATTaz_0_1G70150 and ATTaz_0_2G13910 and ATTaz_0_2G29660 and ATTaz_0_3G30370 and ATTaz_0_3G46400 and ATTaz_0_4G28460 and AtCg00070 and AtCg00080 and AtCg00220 and AtCg00300 and AtCg00550 and AtCg00560 and AtCg00570 and AtCg00580 and AtCg00690 and AtCg00700) or (ATTaz_0_CG10050 and ATTaz_0_CG10250 and ATTaz_0_CG10360 and ATTaz_0_CG10700 and ATTaz_0_CG10860 and ATTaz_0_1G15460 and ATTaz_0_1G42060 and ATTaz_0_1G59500 and ATTaz_0_1G70150 and ATTaz_0_2G13910 and ATTaz_0_2G29660 and ATTaz_0_3G30370 and ATTaz_0_3G46400 and ATTaz_0_4G28460 and AtCg00070 and AtCg00080 and AtCg00220 and AtCg00300 and AtCg00550 and AtCg00560 and AtCg00570 and AtCg00580 and AtCg00690 and AtCg00700) or (ATTaz_0_CG10050 and ATTaz_0_CG10250 and ATTaz_0_CG10360 and ATTaz_0_CG10570 and ATTaz_0_CG10990 and ATTaz_0_1G15460 and ATTaz_0_1G42060 and ATTaz_0_1G59500 and ATTaz_0_1G70150 and ATTaz_0_2G13910 and ATTaz_0_2G29660 and ATTaz_0_3G30370 and ATTaz_0_3G46400 and ATTaz_0_4G28460 and AtCg00070 and AtCg00080 and AtCg00220 and AtCg00300 and AtCg00550 and AtCg00560 and AtCg00570 and AtCg00580 and AtCg00690 and AtCg00700) or (ATTaz_0_CG10050 and ATTaz_0_CG10250 and ATTaz_0_CG10360 and ATTaz_0_CG10560 and ATTaz_0_CG11000 and ATTaz_0_1G15460 and ATTaz_0_1G42060 and ATTaz_0_1G59500 and ATTaz_0_1G70150 and ATTaz_0_2G13910 and ATTaz_0_2G29660 and ATTaz_0_3G30370 and ATTaz_0_3G46400 and ATTaz_0_4G28460 and AtCg00070 and AtCg00080 and AtCg00220 and AtCg00300 and AtCg00550 and AtCg00560 and AtCg00570 and AtCg00580 and AtCg00690 and AtCg00700) or (ATTaz_0_CG10190 and ATTaz_0_CG10250 and ATTaz_0_CG10360 and ATTaz_0_CG10700 and ATTaz_0_CG10710 and ATTaz_0_1G15460 and ATTaz_0_1G42060 and ATTaz_0_1G59500 and ATTaz_0_1G70150 and ATTaz_0_2G13910 and ATTaz_0_2G29660 and ATTaz_0_3G30370 and ATTaz_0_3G46400 and ATTaz_0_4G28460 and AtCg00070 and AtCg00080 and AtCg00220 and AtCg00300 and AtCg00550 and AtCg00560 and AtCg00570 and AtCg00580 and AtCg00690 and AtCg00700) or (ATTaz_0_CG10110 and ATTaz_0_CG10310 and ATTaz_0_CG10360 and ATTaz_0_CG10570 and ATTaz_0_CG10850 and ATTaz_0_1G15460 and ATTaz_0_1G42060 and ATTaz_0_1G59500 and ATTaz_0_1G70150 and ATTaz_0_2G13910 and ATTaz_0_2G29660 and ATTaz_0_3G30370 and ATTaz_0_3G46400 and ATTaz_0_4G28460 and AtCg00070 and AtCg00080 and AtCg00220 and AtCg00300 and AtCg00550 and AtCg00560 and AtCg00570 and AtCg00580 and AtCg00690 and AtCg00700) or (ATTaz_0_CG10110 and ATTaz_0_CG10310 and ATTaz_0_CG10360 and ATTaz_0_CG10560 and ATTaz_0_CG10860 and ATTaz_0_1G15460 and ATTaz_0_1G42060 and ATTaz_0_1G59500 and ATTaz_0_1G70150 and ATTaz_0_2G13910 and ATTaz_0_2G29660 and ATTaz_0_3G30370 and ATTaz_0_3G46400 and ATTaz_0_4G28460 and AtCg00070 and AtCg00080 and AtCg00220 and AtCg00300 and AtCg00550 and AtCg00560 and AtCg00570 and AtCg00580 and AtCg00690 and AtCg00700) or (ATTaz_0_CG10110 and ATTaz_0_CG10310 and ATTaz_0_CG10360 and ATTaz_0_CG10700 and ATTaz_0_CG10710 and ATTaz_0_1G15460 and ATTaz_0_1G42060 and ATTaz_0_1G59500 and ATTaz_0_1G70150 and ATTaz_0_2G13910 and ATTaz_0_2G29660 and ATTaz_0_3G30370 and ATTaz_0_3G46400 and ATTaz_0_4G28460 and AtCg00070 and AtCg00080 and AtCg00220 and AtCg00300 and AtCg00550 and AtCg00560 and AtCg00570 and AtCg00580 and AtCg00690 and AtCg00700) or (ATTaz_0_CG10110 and ATTaz_0_CG10250 and ATTaz_0_CG10360 and ATTaz_0_CG10570 and ATTaz_0_CG10850 and ATTaz_0_1G15460 and ATTaz_0_1G42060 and ATTaz_0_1G59500 and ATTaz_0_1G70150 and ATTaz_0_2G13910 and ATTaz_0_2G29660 and ATTaz_0_3G30370 and ATTaz_0_3G46400 and ATTaz_0_4G28460 and AtCg00070 and AtCg00080 and AtCg00220 and AtCg00300 and AtCg00550 and AtCg00560 and AtCg00570 and AtCg00580 and AtCg00690 and AtCg00700) or (ATTaz_0_CG10110 and ATTaz_0_CG10250 and ATTaz_0_CG10360 and ATTaz_0_CG10560 and ATTaz_0_CG10860 and ATTaz_0_1G15460 and ATTaz_0_1G42060 and ATTaz_0_1G59500 and ATTaz_0_1G70150 and ATTaz_0_2G13910 and ATTaz_0_2G29660 and ATTaz_0_3G30370 and ATTaz_0_3G46400 and ATTaz_0_4G28460 and AtCg00070 and AtCg00080 and AtCg00220 and AtCg00300 and AtCg00550 and AtCg00560 and AtCg00570 and AtCg00580 and AtCg00690 and AtCg00700) or (ATTaz_0_CG10050 and ATTaz_0_CG10310 and ATTaz_0_CG10360 and ATTaz_0_CG10570 and ATTaz_0_CG10850 and ATTaz_0_1G15460 and ATTaz_0_1G42060 and ATTaz_0_1G59500 and ATTaz_0_1G70150 and ATTaz_0_2G13910 and ATTaz_0_2G29660 and ATTaz_0_3G30370 and ATTaz_0_3G46400 and ATTaz_0_4G28460 and AtCg00070 and AtCg00080 and AtCg00220 and AtCg00300 and AtCg00550 and AtCg00560 and AtCg00570 and AtCg00580 and AtCg00690 and AtCg00700) or (ATTaz_0_CG10050 and ATTaz_0_CG10310 and ATTaz_0_CG10360 and ATTaz_0_CG10560 and ATTaz_0_CG10860 and ATTaz_0_1G15460 and ATTaz_0_1G42060 and ATTaz_0_1G59500 and ATTaz_0_1G70150 and ATTaz_0_2G13910 and ATTaz_0_2G29660 and ATTaz_0_3G30370 and ATTaz_0_3G46400 and ATTaz_0_4G28460 and AtCg00070 and AtCg00080 and AtCg00220 and AtCg00300 and AtCg00550 and AtCg00560 and AtCg00570 and AtCg00580 and AtCg00690 and AtCg00700) or (ATTaz_0_CG10190 and ATTaz_0_CG10310 and ATTaz_0_CG10360 and ATTaz_0_CG10570 and ATTaz_0_CG10700 and ATTaz_0_1G15460 and ATTaz_0_1G42060 and ATTaz_0_1G59500 and ATTaz_0_1G70150 and ATTaz_0_2G13910 and ATTaz_0_2G29660 and ATTaz_0_3G30370 and ATTaz_0_3G46400 and ATTaz_0_4G28460 and AtCg00070 and AtCg00080 and AtCg00220 and AtCg00300 and AtCg00550 and AtCg00560 and AtCg00570 and AtCg00580 and AtCg00690 and AtCg00700) or (ATTaz_0_CG10190 and ATTaz_0_CG10310 and ATTaz_0_CG10360 and ATTaz_0_CG10560 and ATTaz_0_CG10710 and ATTaz_0_1G15460 and ATTaz_0_1G42060 and ATTaz_0_1G59500 and ATTaz_0_1G70150 and ATTaz_0_2G13910 and ATTaz_0_2G29660 and ATTaz_0_3G30370 and ATTaz_0_3G46400 and ATTaz_0_4G28460 and AtCg00070 and AtCg00080 and AtCg00220 and AtCg00300 and AtCg00550 and AtCg00560 and AtCg00570 and AtCg00580 and AtCg00690 and AtCg00700) or (ATTaz_0_CG10110 and ATTaz_0_CG10250 and ATTaz_0_CG10360 and ATTaz_0_CG10700 and ATTaz_0_CG10710 and ATTaz_0_1G15460 and ATTaz_0_1G42060 and ATTaz_0_1G59500 and ATTaz_0_1G70150 and ATTaz_0_2G13910 and ATTaz_0_2G29660 and ATTaz_0_3G30370 and ATTaz_0_3G46400 and ATTaz_0_4G28460 and AtCg00070 and AtCg00080 and AtCg00220 and AtCg00300 and AtCg00550 and AtCg00560 and AtCg00570 and AtCg00580 and AtCg00690 and AtCg00700) or (ATTaz_0_CG10050 and ATTaz_0_CG10310 and ATTaz_0_CG10360 and ATTaz_0_CG10700 and ATTaz_0_CG10710 and ATTaz_0_1G15460 and ATTaz_0_1G42060 and ATTaz_0_1G59500 and ATTaz_0_1G70150 and ATTaz_0_2G13910 and ATTaz_0_2G29660 and ATTaz_0_3G30370 and ATTaz_0_3G46400 and ATTaz_0_4G28460 and AtCg00070 and AtCg00080 and AtCg00220 and AtCg00300 and AtCg00550 and AtCg00560 and AtCg00570 and AtCg00580 and AtCg00690 and AtCg00700) or (ATTaz_0_CG10050 and ATTaz_0_CG10250 and ATTaz_0_CG10360 and ATTaz_0_CG10570 and ATTaz_0_CG10850 and ATTaz_0_1G15460 and ATTaz_0_1G42060 and ATTaz_0_1G59500 and ATTaz_0_1G70150 and ATTaz_0_2G13910 and ATTaz_0_2G29660 and ATTaz_0_3G30370 and ATTaz_0_3G46400 and ATTaz_0_4G28460 and AtCg00070 and AtCg00080 and AtCg00220 and AtCg00300 and AtCg00550 and AtCg00560 and AtCg00570 and AtCg00580 and AtCg00690 and AtCg00700) or (ATTaz_0_CG10050 and ATTaz_0_CG10250 and ATTaz_0_CG10360 and ATTaz_0_CG10560 and ATTaz_0_CG10860 and ATTaz_0_1G15460 and ATTaz_0_1G42060 and ATTaz_0_1G59500 and ATTaz_0_1G70150 and ATTaz_0_2G13910 and ATTaz_0_2G29660 and ATTaz_0_3G30370 and ATTaz_0_3G46400 and ATTaz_0_4G28460 and AtCg00070 and AtCg00080 and AtCg00220 and AtCg00300 and AtCg00550 and AtCg00560 and AtCg00570 and AtCg00580 and AtCg00690 and AtCg00700) or (ATTaz_0_CG10190 and ATTaz_0_CG10250 and ATTaz_0_CG10360 and ATTaz_0_CG10570 and ATTaz_0_CG10700 and ATTaz_0_1G15460 and ATTaz_0_1G42060 and ATTaz_0_1G59500 and ATTaz_0_1G70150 and ATTaz_0_2G13910 and ATTaz_0_2G29660 and ATTaz_0_3G30370 and ATTaz_0_3G46400 and ATTaz_0_4G28460 and AtCg00070 and AtCg00080 and AtCg00220 and AtCg00300 and AtCg00550 and AtCg00560 and AtCg00570 and AtCg00580 and AtCg00690 and AtCg00700) or (ATTaz_0_CG10190 and ATTaz_0_CG10250 and ATTaz_0_CG10360 and ATTaz_0_CG10560 and ATTaz_0_CG10710 and ATTaz_0_1G15460 and ATTaz_0_1G42060 and ATTaz_0_1G59500 and ATTaz_0_1G70150 and ATTaz_0_2G13910 and ATTaz_0_2G29660 and ATTaz_0_3G30370 and ATTaz_0_3G46400 and ATTaz_0_4G28460 and AtCg00070 and AtCg00080 and AtCg00220 and AtCg00300 and AtCg00550 and AtCg00560 and AtCg00570 and AtCg00580 and AtCg00690 and AtCg00700) or (ATTaz_0_CG10050 and ATTaz_0_CG10250 and ATTaz_0_CG10360 and ATTaz_0_CG10700 and ATTaz_0_CG10710 and ATTaz_0_1G15460 and ATTaz_0_1G42060 and ATTaz_0_1G59500 and ATTaz_0_1G70150 and ATTaz_0_2G13910 and ATTaz_0_2G29660 and ATTaz_0_3G30370 and ATTaz_0_3G46400 and ATTaz_0_4G28460 and AtCg00070 and AtCg00080 and AtCg00220 and AtCg00300 and AtCg00550 and AtCg00560 and AtCg00570 and AtCg00580 and AtCg00690 and AtCg00700) or (ATTaz_0_CG10110 and ATTaz_0_CG10310 and ATTaz_0_CG10360 and ATTaz_0_CG10570 and ATTaz_0_CG10700 and ATTaz_0_1G15460 and ATTaz_0_1G42060 and ATTaz_0_1G59500 and ATTaz_0_1G70150 and ATTaz_0_2G13910 and ATTaz_0_2G29660 and ATTaz_0_3G30370 and ATTaz_0_3G46400 and ATTaz_0_4G28460 and AtCg00070 and AtCg00080 and AtCg00220 and AtCg00300 and AtCg00550 and AtCg00560 and AtCg00570 and AtCg00580 and AtCg00690 and AtCg00700) or (ATTaz_0_CG10110 and ATTaz_0_CG10310 and ATTaz_0_CG10360 and ATTaz_0_CG10560 and ATTaz_0_CG10710 and ATTaz_0_1G15460 and ATTaz_0_1G42060 and ATTaz_0_1G59500 and ATTaz_0_1G70150 and ATTaz_0_2G13910 and ATTaz_0_2G29660 and ATTaz_0_3G30370 and ATTaz_0_3G46400 and ATTaz_0_4G28460 and AtCg00070 and AtCg00080 and AtCg00220 and AtCg00300 and AtCg00550 and AtCg00560 and AtCg00570 and AtCg00580 and AtCg00690 and AtCg00700) or (ATTaz_0_CG10190 and ATTaz_0_CG10310 and ATTaz_0_CG10360 and ATTaz_0_CG10560 and ATTaz_0_CG10570 and ATTaz_0_1G15460 and ATTaz_0_1G42060 and ATTaz_0_1G59500 and ATTaz_0_1G70150 and ATTaz_0_2G13910 and ATTaz_0_2G29660 and ATTaz_0_3G30370 and ATTaz_0_3G46400 and ATTaz_0_4G28460 and AtCg00070 and AtCg00080 and AtCg00220 and AtCg00300 and AtCg00550 and AtCg00560 and AtCg00570 and AtCg00580 and AtCg00690 and AtCg00700) or (ATTaz_0_CG10110 and ATTaz_0_CG10250 and ATTaz_0_CG10360 and ATTaz_0_CG10570 and ATTaz_0_CG10700 and ATTaz_0_1G15460 and ATTaz_0_1G42060 and ATTaz_0_1G59500 and ATTaz_0_1G70150 and ATTaz_0_2G13910 and ATTaz_0_2G29660 and ATTaz_0_3G30370 and ATTaz_0_3G46400 and ATTaz_0_4G28460 and AtCg00070 and AtCg00080 and AtCg00220 and AtCg00300 and AtCg00550 and AtCg00560 and AtCg00570 and AtCg00580 and AtCg00690 and AtCg00700) or (ATTaz_0_CG10110 and ATTaz_0_CG10250 and ATTaz_0_CG10360 and ATTaz_0_CG10560 and ATTaz_0_CG10710 and ATTaz_0_1G15460 and ATTaz_0_1G42060 and ATTaz_0_1G59500 and ATTaz_0_1G70150 and ATTaz_0_2G13910 and ATTaz_0_2G29660 and ATTaz_0_3G30370 and ATTaz_0_3G46400 and ATTaz_0_4G28460 and AtCg00070 and AtCg00080 and AtCg00220 and AtCg00300 and AtCg00550 and AtCg00560 and AtCg00570 and AtCg00580 and AtCg00690 and AtCg00700) or (ATTaz_0_CG10050 and ATTaz_0_CG10310 and ATTaz_0_CG10360 and ATTaz_0_CG10570 and ATTaz_0_CG10700 and ATTaz_0_1G15460 and ATTaz_0_1G42060 and ATTaz_0_1G59500 and ATTaz_0_1G70150 and ATTaz_0_2G13910 and ATTaz_0_2G29660 and ATTaz_0_3G30370 and ATTaz_0_3G46400 and ATTaz_0_4G28460 and AtCg00070 and AtCg00080 and AtCg00220 and AtCg00300 and AtCg00550 and AtCg00560 and AtCg00570 and AtCg00580 and AtCg00690 and AtCg00700) or (ATTaz_0_CG10050 and ATTaz_0_CG10310 and ATTaz_0_CG10360 and ATTaz_0_CG10560 and ATTaz_0_CG10710 and ATTaz_0_1G15460 and ATTaz_0_1G42060 and ATTaz_0_1G59500 and ATTaz_0_1G70150 and ATTaz_0_2G13910 and ATTaz_0_2G29660 and ATTaz_0_3G30370 and ATTaz_0_3G46400 and ATTaz_0_4G28460 and AtCg00070 and AtCg00080 and AtCg00220 and AtCg00300 and AtCg00550 and AtCg00560 and AtCg00570 and AtCg00580 and AtCg00690 and AtCg00700) or (ATTaz_0_CG10190 and ATTaz_0_CG10250 and ATTaz_0_CG10360 and ATTaz_0_CG10560 and ATTaz_0_CG10570 and ATTaz_0_1G15460 and ATTaz_0_1G42060 and ATTaz_0_1G59500 and ATTaz_0_1G70150 and ATTaz_0_2G13910 and ATTaz_0_2G29660 and ATTaz_0_3G30370 and ATTaz_0_3G46400 and ATTaz_0_4G28460 and AtCg00070 and AtCg00080 and AtCg00220 and AtCg00300 and AtCg00550 and AtCg00560 and AtCg00570 and AtCg00580 and AtCg00690 and AtCg00700) or (ATTaz_0_CG10050 and ATTaz_0_CG10250 and ATTaz_0_CG10360 and ATTaz_0_CG10570 and ATTaz_0_CG10700 and ATTaz_0_1G15460 and ATTaz_0_1G42060 and ATTaz_0_1G59500 and ATTaz_0_1G70150 and ATTaz_0_2G13910 and ATTaz_0_2G29660 and ATTaz_0_3G30370 and ATTaz_0_3G46400 and ATTaz_0_4G28460 and AtCg00070 and AtCg00080 and AtCg00220 and AtCg00300 and AtCg00550 and AtCg00560 and AtCg00570 and AtCg00580 and AtCg00690 and AtCg00700) or (ATTaz_0_CG10050 and ATTaz_0_CG10250 and ATTaz_0_CG10360 and ATTaz_0_CG10560 and ATTaz_0_CG10710 and ATTaz_0_1G15460 and ATTaz_0_1G42060 and ATTaz_0_1G59500 and ATTaz_0_1G70150 and ATTaz_0_2G13910 and ATTaz_0_2G29660 and ATTaz_0_3G30370 and ATTaz_0_3G46400 and ATTaz_0_4G28460 and AtCg00070 and AtCg00080 and AtCg00220 and AtCg00300 and AtCg00550 and AtCg00560 and AtCg00570 and AtCg00580 and AtCg00690 and AtCg00700) or (ATTaz_0_CG10110 and ATTaz_0_CG10310 and ATTaz_0_CG10360 and ATTaz_0_CG10560 and ATTaz_0_CG10570 and ATTaz_0_1G15460 and ATTaz_0_1G42060 and ATTaz_0_1G59500 and ATTaz_0_1G70150 and ATTaz_0_2G13910 and ATTaz_0_2G29660 and ATTaz_0_3G30370 and ATTaz_0_3G46400 and ATTaz_0_4G28460 and AtCg00070 and AtCg00080 and AtCg00220 and AtCg00300 and AtCg00550 and AtCg00560 and AtCg00570 and AtCg00580 and AtCg00690 and AtCg00700) or (ATTaz_0_CG10110 and ATTaz_0_CG10250 and ATTaz_0_CG10360 and ATTaz_0_CG10560 and ATTaz_0_CG10570 and ATTaz_0_1G15460 and ATTaz_0_1G42060 and ATTaz_0_1G59500 and ATTaz_0_1G70150 and ATTaz_0_2G13910 and ATTaz_0_2G29660 and ATTaz_0_3G30370 and ATTaz_0_3G46400 and ATTaz_0_4G28460 and AtCg00070 and AtCg00080 and AtCg00220 and AtCg00300 and AtCg00550 and AtCg00560 and AtCg00570 and AtCg00580 and AtCg00690 and AtCg00700) or (ATTaz_0_CG10050 and ATTaz_0_CG10310 and ATTaz_0_CG10360 and ATTaz_0_CG10560 and ATTaz_0_CG10570 and ATTaz_0_1G15460 and ATTaz_0_1G42060 and ATTaz_0_1G59500 and ATTaz_0_1G70150 and ATTaz_0_2G13910 and ATTaz_0_2G29660 and ATTaz_0_3G30370 and ATTaz_0_3G46400 and ATTaz_0_4G28460 and AtCg00070 and AtCg00080 and AtCg00220 and AtCg00300 and AtCg00550 and AtCg00560 and AtCg00570 and AtCg00580 and AtCg00690 and AtCg00700) or (ATTaz_0_CG10050 and ATTaz_0_CG10250 and ATTaz_0_CG10360 and ATTaz_0_CG10560 and ATTaz_0_CG10570 and ATTaz_0_1G15460 and ATTaz_0_1G42060 and ATTaz_0_1G59500 and ATTaz_0_1G70150 and ATTaz_0_2G13910 and ATTaz_0_2G29660 and ATTaz_0_3G30370 and ATTaz_0_3G46400 and ATTaz_0_4G28460 and AtCg00070 and AtCg00080 and AtCg00220 and AtCg00300 and AtCg00550 and AtCg00560 and AtCg00570 and AtCg00580 and AtCg00690 and AtCg00700) or (ATTaz_0_CG10310 and ATTaz_0_CG10360 and ATTaz_0_CG10990 and ATTaz_0_CG11080 and ATTaz_0_CG11200 and ATTaz_0_1G15460 and ATTaz_0_1G42060 and ATTaz_0_1G59500 and ATTaz_0_1G70150 and ATTaz_0_2G13910 and ATTaz_0_2G29660 and ATTaz_0_3G30370 and ATTaz_0_3G46400 and ATTaz_0_4G14310 and AtCg00070 and AtCg00080 and AtCg00220 and AtCg00300 and AtCg00550 and AtCg00560 and AtCg00570 and AtCg00580 and AtCg00690 and AtCg00700) or (ATTaz_0_CG10250 and ATTaz_0_CG10360 and ATTaz_0_CG10990 and ATTaz_0_CG11080 and ATTaz_0_CG11200 and ATTaz_0_1G15460 and ATTaz_0_1G42060 and ATTaz_0_1G59500 and ATTaz_0_1G70150 and ATTaz_0_2G13910 and ATTaz_0_2G29660 and ATTaz_0_3G30370 and ATTaz_0_3G46400 and ATTaz_0_4G14310 and AtCg00070 and AtCg00080 and AtCg00220 and AtCg00300 and AtCg00550 and AtCg00560 and AtCg00570 and AtCg00580 and AtCg00690 and AtCg00700) or (ATTaz_0_CG10310 and ATTaz_0_CG10360 and ATTaz_0_CG10990 and ATTaz_0_CG11000 and ATTaz_0_CG11200 and ATTaz_0_1G15460 and ATTaz_0_1G42060 and ATTaz_0_1G59500 and ATTaz_0_1G70150 and ATTaz_0_2G13910 and ATTaz_0_2G29660 and ATTaz_0_3G30370 and ATTaz_0_3G46400 and ATTaz_0_4G14310 and AtCg00070 and AtCg00080 and AtCg00220 and AtCg00300 and AtCg00550 and AtCg00560 and AtCg00570 and AtCg00580 and AtCg00690 and AtCg00700) or (ATTaz_0_CG10310 and ATTaz_0_CG10360 and ATTaz_0_CG10850 and ATTaz_0_CG11080 and ATTaz_0_CG11200 and ATTaz_0_1G15460 and ATTaz_0_1G42060 and ATTaz_0_1G59500 and ATTaz_0_1G70150 and ATTaz_0_2G13910 and ATTaz_0_2G29660 and ATTaz_0_3G30370 and ATTaz_0_3G46400 and ATTaz_0_4G14310 and AtCg00070 and AtCg00080 and AtCg00220 and AtCg00300 and AtCg00550 and AtCg00560 and AtCg00570 and AtCg00580 and AtCg00690 and AtCg00700) or (ATTaz_0_CG10250 and ATTaz_0_CG10360 and ATTaz_0_CG10990 and ATTaz_0_CG11000 and ATTaz_0_CG11200 and ATTaz_0_1G15460 and ATTaz_0_1G42060 and ATTaz_0_1G59500 and ATTaz_0_1G70150 and ATTaz_0_2G13910 and ATTaz_0_2G29660 and ATTaz_0_3G30370 and ATTaz_0_3G46400 and ATTaz_0_4G14310 and AtCg00070 and AtCg00080 and AtCg00220 and AtCg00300 and AtCg00550 and AtCg00560 and AtCg00570 and AtCg00580 and AtCg00690 and AtCg00700) or (ATTaz_0_CG10250 and ATTaz_0_CG10360 and ATTaz_0_CG10850 and ATTaz_0_CG11080 and ATTaz_0_CG11200 and ATTaz_0_1G15460 and ATTaz_0_1G42060 and ATTaz_0_1G59500 and ATTaz_0_1G70150 and ATTaz_0_2G13910 and ATTaz_0_2G29660 and ATTaz_0_3G30370 and ATTaz_0_3G46400 and ATTaz_0_4G14310 and AtCg00070 and AtCg00080 and AtCg00220 and AtCg00300 and AtCg00550 and AtCg00560 and AtCg00570 and AtCg00580 and AtCg00690 and AtCg00700) or (ATTaz_0_CG10310 and ATTaz_0_CG10360 and ATTaz_0_CG10860 and ATTaz_0_CG10990 and ATTaz_0_CG11200 and ATTaz_0_1G15460 and ATTaz_0_1G42060 and ATTaz_0_1G59500 and ATTaz_0_1G70150 and ATTaz_0_2G13910 and ATTaz_0_2G29660 and ATTaz_0_3G30370 and ATTaz_0_3G46400 and ATTaz_0_4G14310 and AtCg00070 and AtCg00080 and AtCg00220 and AtCg00300 and AtCg00550 and AtCg00560 and AtCg00570 and AtCg00580 and AtCg00690 and AtCg00700) or (ATTaz_0_CG10310 and ATTaz_0_CG10360 and ATTaz_0_CG10850 and ATTaz_0_CG11000 and ATTaz_0_CG11200 and ATTaz_0_1G15460 and ATTaz_0_1G42060 and ATTaz_0_1G59500 and ATTaz_0_1G70150 and ATTaz_0_2G13910 and ATTaz_0_2G29660 and ATTaz_0_3G30370 and ATTaz_0_3G46400 and ATTaz_0_4G14310 and AtCg00070 and AtCg00080 and AtCg00220 and AtCg00300 and AtCg00550 and AtCg00560 and AtCg00570 and AtCg00580 and AtCg00690 and AtCg00700) or (ATTaz_0_CG10250 and ATTaz_0_CG10360 and ATTaz_0_CG10860 and ATTaz_0_CG10990 and ATTaz_0_CG11200 and ATTaz_0_1G15460 and ATTaz_0_1G42060 and ATTaz_0_1G59500 and ATTaz_0_1G70150 and ATTaz_0_2G13910 and ATTaz_0_2G29660 and ATTaz_0_3G30370 and ATTaz_0_3G46400 and ATTaz_0_4G14310 and AtCg00070 and AtCg00080 and AtCg00220 and AtCg00300 and AtCg00550 and AtCg00560 and AtCg00570 and AtCg00580 and AtCg00690 and AtCg00700) or (ATTaz_0_CG10250 and ATTaz_0_CG10360 and ATTaz_0_CG10850 and ATTaz_0_CG11000 and ATTaz_0_CG11200 and ATTaz_0_1G15460 and ATTaz_0_1G42060 and ATTaz_0_1G59500 and ATTaz_0_1G70150 and ATTaz_0_2G13910 and ATTaz_0_2G29660 and ATTaz_0_3G30370 and ATTaz_0_3G46400 and ATTaz_0_4G14310 and AtCg00070 and AtCg00080 and AtCg00220 and AtCg00300 and AtCg00550 and AtCg00560 and AtCg00570 and AtCg00580 and AtCg00690 and AtCg00700) or (ATTaz_0_CG10310 and ATTaz_0_CG10360 and ATTaz_0_CG10700 and ATTaz_0_CG11080 and ATTaz_0_CG11200 and ATTaz_0_1G15460 and ATTaz_0_1G42060 and ATTaz_0_1G59500 and ATTaz_0_1G70150 and ATTaz_0_2G13910 and ATTaz_0_2G29660 and ATTaz_0_3G30370 and ATTaz_0_3G46400 and ATTaz_0_4G14310 and AtCg00070 and AtCg00080 and AtCg00220 and AtCg00300 and AtCg00550 and AtCg00560 and AtCg00570 and AtCg00580 and AtCg00690 and AtCg00700) or (ATTaz_0_CG10250 and ATTaz_0_CG10360 and ATTaz_0_CG10700 and ATTaz_0_CG11080 and ATTaz_0_CG11200 and ATTaz_0_1G15460 and ATTaz_0_1G42060 and ATTaz_0_1G59500 and ATTaz_0_1G70150 and ATTaz_0_2G13910 and ATTaz_0_2G29660 and ATTaz_0_3G30370 and ATTaz_0_3G46400 and ATTaz_0_4G14310 and AtCg00070 and AtCg00080 and AtCg00220 and AtCg00300 and AtCg00550 and AtCg00560 and AtCg00570 and AtCg00580 and AtCg00690 and AtCg00700) or (ATTaz_0_CG10310 and ATTaz_0_CG10360 and ATTaz_0_CG10850 and ATTaz_0_CG10860 and ATTaz_0_CG11200 and ATTaz_0_1G15460 and ATTaz_0_1G42060 and ATTaz_0_1G59500 and ATTaz_0_1G70150 and ATTaz_0_2G13910 and ATTaz_0_2G29660 and ATTaz_0_3G30370 and ATTaz_0_3G46400 and ATTaz_0_4G14310 and AtCg00070 and AtCg00080 and AtCg00220 and AtCg00300 and AtCg00550 and AtCg00560 and AtCg00570 and AtCg00580 and AtCg00690 and AtCg00700) or (ATTaz_0_CG10310 and ATTaz_0_CG10360 and ATTaz_0_CG10710 and ATTaz_0_CG10990 and ATTaz_0_CG11200 and ATTaz_0_1G15460 and ATTaz_0_1G42060 and ATTaz_0_1G59500 and ATTaz_0_1G70150 and ATTaz_0_2G13910 and ATTaz_0_2G29660 and ATTaz_0_3G30370 and ATTaz_0_3G46400 and ATTaz_0_4G14310 and AtCg00070 and AtCg00080 and AtCg00220 and AtCg00300 and AtCg00550 and AtCg00560 and AtCg00570 and AtCg00580 and AtCg00690 and AtCg00700) or (ATTaz_0_CG10310 and ATTaz_0_CG10360 and ATTaz_0_CG10700 and ATTaz_0_CG11000 and ATTaz_0_CG11200 and ATTaz_0_1G15460 and ATTaz_0_1G42060 and ATTaz_0_1G59500 and ATTaz_0_1G70150 and ATTaz_0_2G13910 and ATTaz_0_2G29660 and ATTaz_0_3G30370 and ATTaz_0_3G46400 and ATTaz_0_4G14310 and AtCg00070 and AtCg00080 and AtCg00220 and AtCg00300 and AtCg00550 and AtCg00560 and AtCg00570 and AtCg00580 and AtCg00690 and AtCg00700) or (ATTaz_0_CG10250 and ATTaz_0_CG10360 and ATTaz_0_CG10850 and ATTaz_0_CG10860 and ATTaz_0_CG11200 and ATTaz_0_1G15460 and ATTaz_0_1G42060 and ATTaz_0_1G59500 and ATTaz_0_1G70150 and ATTaz_0_2G13910 and ATTaz_0_2G29660 and ATTaz_0_3G30370 and ATTaz_0_3G46400 and ATTaz_0_4G14310 and AtCg00070 and AtCg00080 and AtCg00220 and AtCg00300 and AtCg00550 and AtCg00560 and AtCg00570 and AtCg00580 and AtCg00690 and AtCg00700) or (ATTaz_0_CG10310 and ATTaz_0_CG10360 and ATTaz_0_CG10560 and ATTaz_0_CG11080 and ATTaz_0_CG11200 and ATTaz_0_1G15460 and ATTaz_0_1G42060 and ATTaz_0_1G59500 and ATTaz_0_1G70150 and ATTaz_0_2G13910 and ATTaz_0_2G29660 and ATTaz_0_3G30370 and ATTaz_0_3G46400 and ATTaz_0_4G14310 and AtCg00070 and AtCg00080 and AtCg00220 and AtCg00300 and AtCg00550 and AtCg00560 and AtCg00570 and AtCg00580 and AtCg00690 and AtCg00700) or (ATTaz_0_CG10250 and ATTaz_0_CG10360 and ATTaz_0_CG10710 and ATTaz_0_CG10990 and ATTaz_0_CG11200 and ATTaz_0_1G15460 and ATTaz_0_1G42060 and ATTaz_0_1G59500 and ATTaz_0_1G70150 and ATTaz_0_2G13910 and ATTaz_0_2G29660 and ATTaz_0_3G30370 and ATTaz_0_3G46400 and ATTaz_0_4G14310 and AtCg00070 and AtCg00080 and AtCg00220 and AtCg00300 and AtCg00550 and AtCg00560 and AtCg00570 and AtCg00580 and AtCg00690 and AtCg00700) or (ATTaz_0_CG10250 and ATTaz_0_CG10360 and ATTaz_0_CG10700 and ATTaz_0_CG11000 and ATTaz_0_CG11200 and ATTaz_0_1G15460 and ATTaz_0_1G42060 and ATTaz_0_1G59500 and ATTaz_0_1G70150 and ATTaz_0_2G13910 and ATTaz_0_2G29660 and ATTaz_0_3G30370 and ATTaz_0_3G46400 and ATTaz_0_4G14310 and AtCg00070 and AtCg00080 and AtCg00220 and AtCg00300 and AtCg00550 and AtCg00560 and AtCg00570 and AtCg00580 and AtCg00690 and AtCg00700) or (ATTaz_0_CG10250 and ATTaz_0_CG10360 and ATTaz_0_CG10560 and ATTaz_0_CG11080 and ATTaz_0_CG11200 and ATTaz_0_1G15460 and ATTaz_0_1G42060 and ATTaz_0_1G59500 and ATTaz_0_1G70150 and ATTaz_0_2G13910 and ATTaz_0_2G29660 and ATTaz_0_3G30370 and ATTaz_0_3G46400 and ATTaz_0_4G14310 and AtCg00070 and AtCg00080 and AtCg00220 and AtCg00300 and AtCg00550 and AtCg00560 and AtCg00570 and AtCg00580

Subsystem: Lightreactions